Glycerophospholipid metabolism in Streptococcus pneumoniae 5185 06
Subsystem of AGORA2 Streptococcus pneumoniae 5185 06, a genome-scale metabolic model of Streptococcus pneumoniae 5185 06, version 2.01. It holds 110 reactions and 15 genes.

- 14-methyl-hexa-decanoyl-ACP + CoA ⇌ acyl carrier protein + fa12coa,Anteiso-C17:0 CoA Anteisoheptadecanoyl-CoA in the cytosol. 14-methyl-hexa-decanoyl-ACP[acyl-carrier-protein] transferase (EC 2.3.1.180), encoded by SPAR127_RS05270.
- 2-methylbutanoyl-CoA(4-) + acyl carrier protein ⇌ 2-methylbutanoyl-ACP,2-methylbutyryl-ACP + CoA in the cytosol. 2-methylbutanoyl-CoA[acyl-carrier-protein] transferase (EC 2.3.1.180), encoded by SPAR127_RS05270.
- 12-methyl-tetra-decanoyl-ACP + CoA ⇌ acyl carrier protein + fa4coa,Anteiso-C15:0 CoA Anteisopentadecanoyl-CoA in the cytosol. 12-methyl-tetra-decanoyl-ACP[acyl-carrier-protein] transferase (EC 2.3.1.180), encoded by SPAR127_RS05270.
- acyl carrier protein + isobutyryl-CoA(4-) ⇌ 2-methylpropionyl-ACP,isobutyryl-ACP + CoA in the cytosol. 2-methylpropionyl-CoA[acyl-carrier-protein] transferase (EC 2.3.1.180), encoded by SPAR127_RS05270.
- 14-methyl-pentadecanoyl-ACP + CoA ⇌ acyl carrier protein + fa6coa,Iso-C16:0 CoA Isohexadecanoyl-CoA in the cytosol. 14-methyl-pentadecanoyl-ACP[acyl-carrier-protein] transferase (EC 2.3.1.180), encoded by SPAR127_RS05270.
- 15-methyl-hexa-decanoyl-ACP + CoA ⇌ acyl carrier protein + fa11coa, Iso-C17:0 CoA Isoheptadecanoyl-CoA in the cytosol. 15-methyl-hexa-decanoyl-ACP[acyl-carrier-protein] transferase (EC 2.3.1.180), encoded by SPAR127_RS05270.
- 13-methyl-tetra-decanoyl-ACP + CoA ⇌ acyl carrier protein + fa3coa,Iso-C15:0 CoA Isopentadecanoyl-CoA in the cytosol. 13-methyl-tetra-decanoyl-ACP[acyl-carrier-protein] transferase (EC 2.3.1.180), encoded by SPAR127_RS05270.
- 12-methyl-tridecanoyl-ACP + CoA ⇌ acyl carrier protein + fa1coa,Iso-C14:0 CoA Isotetradecanoyl-CoA in the cytosol. 12-methyl-tridecanoyl-ACP[acyl-carrier-protein] transferase (EC 2.3.1.180), encoded by SPAR127_RS05270.
- acyl carrier protein + Isovaleryl-CoA ⇌ 3-methylbutanoyl-ACP,isovaleryl-ACP + CoA in the cytosol. 3-methylbutanoyl-CoA[acyl-carrier-protein] transferase (EC 2.3.1.180), encoded by SPAR127_RS05270.
- CoA + Palmitoyl-ACP (n-C16:0ACP) ⇌ acyl carrier protein + Palmitoyl-CoA (n-C16:0CoA) in the cytosol. hexadecanoyl-ACP[acyl-carrier-protein] transferase (EC 2.3.1.180), encoded by SPAR127_RS05270.
- CoA + Octadecanoyl-ACP (n-C18:0ACP) ⇌ acyl carrier protein + Stearoyl-CoA (n-C18:0CoA) in the cytosol. stearyl-ACP[acyl-carrier-protein] transferase (EC 2.3.1.180), encoded by SPAR127_RS05270.
- CoA + Myristoyl-ACP (n-C14:0ACP) ⇌ acyl carrier protein + Tetradecanoyl-CoA (n-C14:0CoA) in the cytosol. tetradecanoyl-ACP[acyl-carrier-protein] transferase (EC 2.3.1.180), encoded by SPAR127_RS05270.
- 1-octadecanoyl-sn-glycerol 3-phosphate + Stearoyl-CoA (n-C18:0CoA) → CoA + 1,2-dioctadecanoyl-sn-glycerol 3-phosphate in the cytosol. stearoyl-1-acylglycerol-3-phosphate O-acyltransferase (EC 2.3.1.51), no gene assigned.
- CTP + H+ + 1,2-dioctadecanoyl-sn-glycerol 3-phosphate → CDP-1,2-dioctadecanoylglycerol + Diphosphate in the cytosol. CDP-diacylglycerol synthetase (n-C18:0) (EC 2.7.7.41), encoded by SPAR127_RS04660.
- CDP-1,2-dioctadecanoylglycerol + Glycerol 3-phosphate → CMP + H+ + Phosphatidylglycerophosphate (dioctadecanoyl, n-C18:0) in the cytosol. Phosphatidylglycerol synthase (n-C18:0) (EC 2.7.8.5), encoded by SPAR127_RS13845.
- H2O + Phosphatidylglycerophosphate (dioctadecanoyl, n-C18:0) → Phosphatidylglycerol (dioctadecanoyl, n-C18:0) + phosphate in the cytosol. phosphatidylglycerol phosphate phosphatase (n-C18:0) (EC 3.1.3.27), encoded by SPAR127_RS12035.
- 2 Phosphatidylglycerol (dioctadecanoyl, n-C18:0) ⇌ cardiolipin (tetraoctadecanoyl, n-C18:0) + Glycerol in the cytosol. stearoyl-cardiolipin synthase (EC 2.7.8.-), encoded by SPAR127_RS04350.
- 2 Phosphatidylglycerol (ditetradecanoyl, n-C14:0) ⇌ cardiolipin (tetratetradecanoyl, n-C14:0) + Glycerol in the cytosol. myristoyl-cardiolipin synthase (EC 2.7.8.-), encoded by SPAR127_RS04350.
- 2 Phosphatidylglycerol (dihexadecanoyl, n-C16:0) ⇌ cardiolipin (tetrahexadecanoyl, n-C16:0) + Glycerol in the cytosol. palmitoyl-cardiolipin synthase (EC 2.7.8.-), encoded by SPAR127_RS04350.
- 2 Phosphatidylglycerol (12-methyl-tetradecanoyl, anteiso-C15) ⇌ cardiolipin (12-methyl-tetradecanoyl, anteiso-C15) + Glycerol in the cytosol. anteisopentadecanoyl-cardiolipin synthase (EC 2.7.8.-), encoded by SPAR127_RS04350.
- 2 Phosphatidylglycerol (14-methyl-hexadecanoyl, anteiso-C17) ⇌ cardiolipin (14-methyl-hexadecanoyl, anteiso-C17) + Glycerol in the cytosol. anteisoheptadecanoyl-cardiolipin synthase (EC 2.7.8.-), encoded by SPAR127_RS04350.
- 2 Phosphatidylglycerol (12-methyltridecanoyl, iso-C14) ⇌ cardiolipin (12-methyl-tridecanoyl, iso-C14) + Glycerol in the cytosol. isotetradecanoyl-cardiolipin synthase (EC 2.7.8.-), encoded by SPAR127_RS04350.
- 2 Phosphatidylglycerol (13-methyltetradecanoyl, iso-C15) ⇌ cardiolipin (13-methyl-tetradecanoyl, iso-C15) + Glycerol in the cytosol. isopentadecanoyl-cardiolipin synthase (EC 2.7.8.-), encoded by SPAR127_RS04350.
- 2 Phosphatidylglycerol (14-methylpentadecanoyl, iso-C16) ⇌ cardiolipin (14-methyl-pentadecanoyl, iso-C16) + Glycerol in the cytosol. isohexadecanoyl-cardiolipin synthase (EC 2.7.8.-), encoded by SPAR127_RS04350.
- 2 Phosphatidylglycerol (15-methyl-hexadecanoyl, iso-C17) ⇌ cardiolipin (15-methyl-hexadecanoyl, iso-C17) + Glycerol in the cytosol. isoheptadecanoyl-cardiolipin synthase (EC 2.7.8.-), encoded by SPAR127_RS04350.
- Glycerol + NAD+ → glycerone + H+ + NADH in the cytosol. Glycerol dehydrogenase (EC 1.1.1.6), encoded by SPAR127_RS04620.
- ATP + Glycerol → ADP + Glycerol 3-phosphate + H+ in the cytosol. Glycerol Kinase (EC 2.7.1.30), encoded by SPAR127_RS13645.
- Dodecanoyl-ACP (n-C12:0ACP) + Glycerol 3-phosphate → 1-acyl-sn-glycerol 3-phosphate(2-) + acyl carrier protein in the cytosol. glycerol-3-phosphate acyltransferase (C12:0) (EC 2.3.1.15), encoded by SPAR127_RS09565 and SPAR127_RS03565.
- Glycerol 3-phosphate + Myristoyl-ACP (n-C14:0ACP) → 1-tetradecanoyl-sn-glycerol 3-phosphate + acyl carrier protein in the cytosol. glycerol-3-phosphate acyltransferase (C14:0) (EC 2.3.1.15), encoded by SPAR127_RS09565 and SPAR127_RS03565.
- Glycerol 3-phosphate + cis-tetradec-7-enoyl-[acyl-carrier protein] (n-C14:1) → 1-tetradec-7-enoyl-sn-glycerol 3-phosphate + acyl carrier protein in the cytosol. glycerol-3-phosphate acyltransferase (C14:1) (EC 2.3.1.15), encoded by SPAR127_RS09565 and SPAR127_RS03565.
- Glycerol 3-phosphate + Palmitoyl-ACP (n-C16:0ACP) → 1-hexadecanoyl-sn-glycerol 3-phosphate + acyl carrier protein in the cytosol. glycerol-3-phosphate acyltransferase (C16:0) (EC 2.3.1.15), encoded by SPAR127_RS09565 and SPAR127_RS03565.
- Glycerol 3-phosphate + cis-hexadec-9-enoyl-[acyl-carrier protein] (n-C16:1) → 1-hexadec-9-enoyl-sn-glycerol 3-phosphate + acyl carrier protein in the cytosol. glycerol-3-phosphate acyltransferase (C16:1) (EC 2.3.1.15), encoded by SPAR127_RS09565 and SPAR127_RS03565.
- Glycerol 3-phosphate + Octadecanoyl-ACP (n-C18:0ACP) → 1-octadecanoyl-sn-glycerol 3-phosphate + acyl carrier protein in the cytosol. glycerol-3-phosphate acyltransferase (C18:0) (EC 2.3.1.15), encoded by SPAR127_RS03565 and SPAR127_RS09565.
- Glycerol 3-phosphate + cis-octadec-11-enoyl-[acyl-carrier protein] (n-C18:1) → 1-octadec-11-enoyl-sn-glycerol 3-phosphate + acyl carrier protein in the cytosol. glycerol-3-phosphate acyltransferase (C18:1) (EC 2.3.1.15), encoded by SPAR127_RS09565 and SPAR127_RS03565.
- fa4coa,Anteiso-C15:0 CoA Anteisopentadecanoyl-CoA + Glycerol 3-phosphate + H+ → 1-anteisopentadecanoyl-sn-glycerol 3-phosphate (12-methyl-tetradecanoyl, anteiso-C15) + CoA in the cytosol. anteisopentadecanoyl-glycerol-3-phosphate O-acyltransferase (EC 2.3.1.15), encoded by SPAR127_RS03565 and SPAR127_RS09565.
- fa12coa,Anteiso-C17:0 CoA Anteisoheptadecanoyl-CoA + Glycerol 3-phosphate → 1-anteisoheptadecanoyl-sn-glycerol 3-phosphate (14-methyl-hexadecanoyl, anteiso-C17) + CoA in the cytosol. anteisoheptadecanoyl-glycerol-3-phosphate O-acyltransferase (EC 2.3.1.15), encoded by SPAR127_RS09565 and SPAR127_RS03565.
- 1-anteisoheptadecanoyl-sn-glycerol 3-phosphate (14-methyl-hexadecanoyl, anteiso-C17) + fa12coa,Anteiso-C17:0 CoA Anteisoheptadecanoyl-CoA → CoA + 1,2-dianteisoheptadecanoyl-sn-glycerol 3-phosphate (14-methyl-hexadecanoyl, anteiso-C17) in the cytosol. anteisoheptadecanoyl-1-acylglycerol-3-phosphate O-acyltransferase (EC 2.3.1.51), no gene assigned.
- CTP + H+ + 1,2-dianteisoheptadecanoyl-sn-glycerol 3-phosphate (14-methyl-hexadecanoyl, anteiso-C17) → CDP-1,2-dianteisoheptadecanoylglycerol (14-methyl-hexadecanoyl, anteiso-C17) + Diphosphate in the cytosol. anteisoheptadecanoyl-phosphatidate cytidylyltransferase (EC 2.7.7.41), encoded by SPAR127_RS04660.
- CDP-1,2-dianteisoheptadecanoylglycerol (14-methyl-hexadecanoyl, anteiso-C17) + Glycerol 3-phosphate → CMP + H+ + Phosphatidylglycerophosphate (14-methyl-hexadecanoyl, anteiso-C17) in the cytosol. anteisoheptadecanoyl-CDPdiacylglycerolsn-glycerol-3-phosphate 3-phosphatidyltransferase (EC 2.7.8.5), encoded by SPAR127_RS13845.
- H2O + Phosphatidylglycerophosphate (14-methyl-hexadecanoyl, anteiso-C17) → Phosphatidylglycerol (14-methyl-hexadecanoyl, anteiso-C17) + phosphate in the cytosol. anteisoheptadecanoyl-Phosphatidylglycerophosphate phosphohydrolase (EC 3.1.3.27), encoded by SPAR127_RS12035.
- CDP-1,2-dianteisoheptadecanoylglycerol (14-methyl-hexadecanoyl, anteiso-C17) + L-serine → CMP + H+ + Phosphatidylserine (14-methyl-hexadecanoyl, anteiso-C17) in the cytosol. anteisoheptadecanoyl-CDPdiacylglycerol-serine O-phosphatidyltransferase (EC 2.7.8.8), no gene assigned.
- H+ + Phosphatidylserine (14-methyl-hexadecanoyl, anteiso-C17) → CO2 + Phosphatidylethanolamine (14-methyl-hexadecanoyl, anteiso-C17) in the cytosol. anteisoheptadecanoyl-phosphatidylserine decarboxylase (EC 4.1.1.65), no gene assigned.
- H2O + 1,2-dianteisoheptadecanoyl-sn-glycerol 3-phosphate (14-methyl-hexadecanoyl, anteiso-C17) → 1,2-Dianteisoheptadecanoyl-sn-glycerol + phosphate in the cytosol. anteisoheptadecanoyl-phosphatidic acid phosphatase (EC 3.1.3.4), no gene assigned.
- 1,2-Dianteisoheptadecanoyl-sn-glycerol + UDPglucose ⇌ H+ + Monoglucosyl-1,2 dianteisoheptadecanoylglycerol + UDP in the cytosol. anteisoheptadecanoyl-UDP-glucosyltransferase (monoglucosyl), no gene assigned.
- Monoglucosyl-1,2 dianteisoheptadecanoylglycerol + UDPglucose ⇌ Diglucosyl-1,2 dianteisoheptadecanoylglycerol + H+ + UDP in the cytosol. anteisoheptadecanoyl-UDP-glucosyltransferase (diglucosyl), no gene assigned.
- 1,2-Dianteisoheptadecanoyl-sn-glycerol + ATP → ADP + H+ + 1,2-dianteisoheptadecanoyl-sn-glycerol 3-phosphate (14-methyl-hexadecanoyl, anteiso-C17) in the cytosol. anteisoheptadecanoyl-Diacylglycerol kinase (EC 2.7.1.107), encoded by SPAR127_RS09005.
- Glycerol 3-phosphate + H+ + fa1coa,Iso-C14:0 CoA Isotetradecanoyl-CoA → 1-isotetradecanoyl-sn-glycerol 3-phosphate (12-methyl-tridecanoyl, iso-C14) + CoA in the cytosol. isotetradecanoyl-glycerol-3-phosphate O-acyltransferase (EC 2.3.1.15), encoded by SPAR127_RS03565 and SPAR127_RS09565.
- Glycerol 3-phosphate + H+ + fa3coa,Iso-C15:0 CoA Isopentadecanoyl-CoA → 1-isopentadecanoyl-sn-glycerol 3-phosphate (13-methyl-tetradecanoyl, iso-C15) + CoA in the cytosol. isopentadecanoyl-glycerol-3-phosphate O-acyltransferase (EC 2.3.1.15), encoded by SPAR127_RS03565 and SPAR127_RS09565.
- Glycerol 3-phosphate + H+ + fa6coa,Iso-C16:0 CoA Isohexadecanoyl-CoA → 1-isohexadecanoyl-sn-glycerol 3-phosphate (14-methyl-pentadecanoyl, iso-C16) + CoA in the cytosol. isohexadecanoyl-glycerol-3-phosphate O-acyltransferase (EC 2.3.1.15), encoded by SPAR127_RS09565 and SPAR127_RS03565.
- Glycerol 3-phosphate + fa11coa, Iso-C17:0 CoA Isoheptadecanoyl-CoA → 1-isoheptadecanoyl-sn-glycerol 3-phosphate (15-methyl-hexadecanoyl, iso-C17) + CoA in the cytosol. isoheptadecanoyl-glycerol-3-phosphate O-acyltransferase (EC 2.3.1.15), encoded by SPAR127_RS03565 and SPAR127_RS09565.
- 1-isoheptadecanoyl-sn-glycerol 3-phosphate (15-methyl-hexadecanoyl, iso-C17) + fa11coa, Iso-C17:0 CoA Isoheptadecanoyl-CoA → CoA + 1,2-diisoheptadecanoyl-sn-glycerol 3-phosphate (15-methyl-hexadecanoyl, iso-C17) in the cytosol. isoheptadecanoyl-1-acylglycerol-3-phosphate O-acyltransferase (EC 2.3.1.51), no gene assigned.
- CTP + H+ + 1,2-diisoheptadecanoyl-sn-glycerol 3-phosphate (15-methyl-hexadecanoyl, iso-C17) → CDP-1,2-diisoheptadecanoylglycerol (15-methyl-hexadecanoyl, iso-C17) + Diphosphate in the cytosol. isoheptadecanoyl-phosphatidate cytidylyltransferase (EC 2.7.7.41), encoded by SPAR127_RS04660.
- CDP-1,2-diisoheptadecanoylglycerol (15-methyl-hexadecanoyl, iso-C17) + Glycerol 3-phosphate → CMP + H+ + Phosphatidylglycerophosphate (15-methyl-hexadecanoyl, iso-C17) in the cytosol. isoheptadecanoyl-CDPdiacylglycerolsn-glycerol-3-phosphate 3-phosphatidyltransferase (EC 2.7.8.5), encoded by SPAR127_RS13845.
- H2O + Phosphatidylglycerophosphate (15-methyl-hexadecanoyl, iso-C17) → Phosphatidylglycerol (15-methyl-hexadecanoyl, iso-C17) + phosphate in the cytosol. isoheptadecanoyl-Phosphatidylglycerophosphate phosphohydrolase (EC 3.1.3.27), encoded by SPAR127_RS12035.
- CDP-1,2-diisoheptadecanoylglycerol (15-methyl-hexadecanoyl, iso-C17) + L-serine → CMP + H+ + Phosphatidylserine (15-methyl-hexadecanoyl, iso-C17) in the cytosol. isoheptadecanoyl-CDPdiacylglycerol-serine O-phosphatidyltransferase (EC 2.7.8.8), no gene assigned.
- H+ + Phosphatidylserine (15-methyl-hexadecanoyl, iso-C17) → CO2 + Phosphatidylethanolamine (15-methyl-hexadecanoyl, iso-C17) in the cytosol. isoheptadecanoyl-phosphatidylserine decarboxylase (EC 4.1.1.65), no gene assigned.
- H2O + 1,2-diisoheptadecanoyl-sn-glycerol 3-phosphate (15-methyl-hexadecanoyl, iso-C17) → 1,2-Diisoheptadecanoyl-sn-glycerol + phosphate in the cytosol. isoheptadecanoyl-phosphatidic acid phosphatase (EC 3.1.3.4), no gene assigned.
- 1,2-Diisoheptadecanoyl-sn-glycerol + ATP → ADP + H+ + 1,2-diisoheptadecanoyl-sn-glycerol 3-phosphate (15-methyl-hexadecanoyl, iso-C17) in the cytosol. isoheptadecanoyl-Diacylglycerol kinase (EC 2.7.1.107), encoded by SPAR127_RS09005.
- CTP + Glycerol 3-phosphate + H+ → CDPglycerol + Diphosphate in the cytosol. glycerol-3-phosphate cytidylyltransferase (EC 2.7.7.39), no gene assigned.
- Glycerol 3-phosphate + NAD+ ⇌ Dihydroxyacetone phosphate + H+ + NADH in the cytosol. Glycerol-3-Phosphate Dehydrogenase (NAD) (EC 1.1.1.94), encoded by SPAR127_RS13175.
- Glycerol 3-phosphate + NADP+ → Dihydroxyacetone phosphate + H+ + NADPH in the cytosol. glycerol-3-phosphate dehydrogenase (NADP) (EC 1.1.1.94), encoded by SPAR127_RS13175.
- Glycerol 3-phosphate + O2 → Dihydroxyacetone phosphate + Hydrogen peroxide in the cytosol. glycerol 3 phosphate oxidase (EC 1.1.3.21), encoded by SPAR127_RS13640.
- CDP-1,2-didodecanoylglycerol + Glycerol 3-phosphate → CMP + H+ + Phosphatidylglycerophosphate (didodecanoyl, n-C12:0) in the cytosol. Phosphatidylglycerol synthase (n-C12:0) (EC 2.7.8.5), encoded by SPAR127_RS13845.
- H2O + Phosphatidylglycerophosphate (didodecanoyl, n-C12:0) → Phosphatidylglycerol (didodecanoyl, n-C12:0) + phosphate in the cytosol. phosphatidylglycerol phosphate phosphatase (n-C14:0) (EC 3.1.3.27), encoded by SPAR127_RS12035.
- CDP-1,2-ditetradecanoylglycerol + Glycerol 3-phosphate → CMP + H+ + Phosphatidylglycerophosphate (ditetradecanoyl, n-C14:0) in the cytosol. Phosphatidylglycerol synthase (n-C14:0) (EC 2.7.8.5), encoded by SPAR127_RS13845.
- H2O + Phosphatidylglycerophosphate (ditetradecanoyl, n-C14:0) → Phosphatidylglycerol (ditetradecanoyl, n-C14:0) + phosphate in the cytosol. phosphatidylglycerol phosphate phosphatase (n-C14:0) (EC 3.1.3.27), encoded by SPAR127_RS12035.
- CDP-1,2-ditetradec-7-enoylglycerol + Glycerol 3-phosphate → CMP + H+ + Phosphatidylglycerophosphate (ditetradec-7-enoyl, n-C14:1) in the cytosol. Phosphatidylglycerol synthase (n-C14:1) (EC 2.7.8.5), encoded by SPAR127_RS13845.
- H2O + Phosphatidylglycerophosphate (ditetradec-7-enoyl, n-C14:1) → Phosphatidylglycerol (ditetradec-7-enoyl, n-C14:1) + phosphate in the cytosol. phosphatidylglycerol phosphate phosphatase (n-C14:1) (EC 3.1.3.27), encoded by SPAR127_RS12035.
- CDP-1,2-dihexadecanoylglycerol + Glycerol 3-phosphate → CMP + H+ + Phosphatidylglycerophosphate (dihexadecanoyl, n-C16:0) in the cytosol. Phosphatidylglycerol synthase (n-C16:0) (EC 2.7.8.5), encoded by SPAR127_RS13845.
- H2O + Phosphatidylglycerophosphate (dihexadecanoyl, n-C16:0) → Phosphatidylglycerol (dihexadecanoyl, n-C16:0) + phosphate in the cytosol. phosphatidylglycerol phosphate phosphatase (n-C16:0) (EC 3.1.3.27), encoded by SPAR127_RS12035.
- CDP-1,2-dihexadec-9-enoylglycerol + Glycerol 3-phosphate → CMP + H+ + Phosphatidylglycerophosphate (dihexadec-9-enoyl, n-C16:1) in the cytosol. Phosphatidylglycerol synthase (n-C16:1) (EC 2.7.8.5), encoded by SPAR127_RS13845.
- H2O + Phosphatidylglycerophosphate (dihexadec-9-enoyl, n-C16:1) → Phosphatidylglycerol (dihexadec-9-enoyl, n-C16:1) + phosphate in the cytosol. phosphatidylglycerol phosphate phosphatase (n-C16:1) (EC 3.1.3.27), encoded by SPAR127_RS12035.
- CDP-1,2-dioctadec-11-enoylglycerol + Glycerol 3-phosphate → CMP + H+ + Phosphatidylglycerophosphate (dioctadec-11-enoyl, n-C18:1) in the cytosol. Phosphatidylglycerol synthase (n-C18:1) (EC 2.7.8.5), encoded by SPAR127_RS13845.
- H2O + Phosphatidylglycerophosphate (dioctadec-11-enoyl, n-C18:1) → Phosphatidylglycerol (dioctadec-11-enoyl, n-C18:1) + phosphate in the cytosol. phosphatidylglycerol phosphate phosphatase (n-C18:1) (EC 3.1.3.27), encoded by SPAR127_RS12035.
- CDP-1,2-dianteisopentadecanoylglycerol (12-methyl-tetradecanoyl, anteiso-C15) + Glycerol 3-phosphate → CMP + H+ + Phosphatidylglycerophosphate (12-methyl-tetradecanoyl, anteiso-C15) in the cytosol. anteisopentadecanoyl-CDPdiacylglycerolsn-glycerol-3-phosphate 3-phosphatidyltransferase (EC 2.7.8.5), encoded by SPAR127_RS13845.
- H2O + Phosphatidylglycerophosphate (12-methyl-tetradecanoyl, anteiso-C15) → Phosphatidylglycerol (12-methyl-tetradecanoyl, anteiso-C15) + phosphate in the cytosol. anteisopentadecanoyl-Phosphatidylglycerophosphate phosphohydrolase (EC 3.1.3.27), encoded by SPAR127_RS12035.
- CDP-1,2-diisotetradecanoylglycerol (12-methyl-tridecanoyl, iso-C14) + Glycerol 3-phosphate → CMP + H+ + Phosphatidylglycerophosphate (12-methyltridecanoyl, iso-C14) in the cytosol. isotetradecanoyl-CDPdiacylglycerolsn-glycerol-3-phosphate 3-phosphatidyltransferase (EC 2.7.8.5), encoded by SPAR127_RS13845.
- H2O + Phosphatidylglycerophosphate (12-methyltridecanoyl, iso-C14) → Phosphatidylglycerol (12-methyltridecanoyl, iso-C14) + phosphate in the cytosol. isotetradecanoyl-Phosphatidylglycerophosphate phosphohydrolase (EC 3.1.3.27), encoded by SPAR127_RS12035.
- CDP-1,2-diisopentadecanoylglycerol (13-methyl-tetradecanoyl, iso-C15) + Glycerol 3-phosphate → CMP + H+ + Phosphatidylglycerophosphate (13-methyltetradecanoyl, iso-C15) in the cytosol. isopentadecanoyl-CDPdiacylglycerolsn-glycerol-3-phosphate 3-phosphatidyltransferase (EC 2.7.8.5), encoded by SPAR127_RS13845.
- H2O + Phosphatidylglycerophosphate (13-methyltetradecanoyl, iso-C15) → Phosphatidylglycerol (13-methyltetradecanoyl, iso-C15) + phosphate in the cytosol. isopentadecanoyl-Phosphatidylglycerophosphate phosphohydrolase (EC 3.1.3.27), encoded by SPAR127_RS12035.
- CDP-1,2-diisohexadecanoylglycerol (14-methyl-pentadecanoyl, iso-C16) + Glycerol 3-phosphate → CMP + H+ + Phosphatidylglycerophosphate (14-methylpentadecanoyl, iso-C16) in the cytosol. isohexadecanoyl-CDPdiacylglycerolsn-glycerol-3-phosphate 3-phosphatidyltransferase (EC 2.7.8.5), encoded by SPAR127_RS13845.
- H2O + Phosphatidylglycerophosphate (14-methylpentadecanoyl, iso-C16) → Phosphatidylglycerol (14-methylpentadecanoyl, iso-C16) + phosphate in the cytosol. isohexadecanoyl-Phosphatidylglycerophosphate phosphohydrolase (EC 3.1.3.27), encoded by SPAR127_RS12035.
- CDP-1,2-dioctadecanoylglycerol + L-serine → CMP + H+ + phosphatidylserine (dioctadecanoyl, n-C18:0) in the cytosol. Phosphatidylserine syntase (n-C18:0) (EC 2.7.8.8), no gene assigned.
- H+ + phosphatidylserine (dioctadecanoyl, n-C18:0) → CO2 + phosphatidylethanolamine (dioctadecanoyl, n-C18:0) in the cytosol. Phosphatidylserine decarboxylase (n-C18:0) (EC 4.1.1.65), no gene assigned.
- H2O + 1,2-dioctadecanoyl-sn-glycerol 3-phosphate → 1,2-Diacyl-sn-glycerol (dioctadecanoyl, n-C18:0) + phosphate in the cytosol. Phosphatidate phosphatase (n-C18:0) (EC 3.1.3.4), no gene assigned.
- 1,2-Diacyl-sn-glycerol (dioctadecanoyl, n-C18:0) + ATP → ADP + H+ + 1,2-dioctadecanoyl-sn-glycerol 3-phosphate in the cytosol. diacylglycerol kinase (n-C18:0) (EC 2.7.1.107), encoded by SPAR127_RS09005.
- Acetyl-CoA + H2O + 2,3,4,5-Tetrahydrodipicolinate ⇌ N Acetyl L 2 amino 6 oxopimelate + CoA in the cytosol. apolipoprotein N acyl transferase (EC 2.3.1.-), encoded by 760868.3.32.peg.
- 1,2-Diacyl-sn-glycerol (didodecanoyl, n-C12:0) + ATP → ADP + H+ + 1,2-didodecanoyl-sn-glycerol 3-phosphate in the cytosol. diacylglycerol kinase (n-C12:0) (EC 2.7.1.107), encoded by SPAR127_RS09005.
- CTP + H+ + 1,2-didodecanoyl-sn-glycerol 3-phosphate → CDP-1,2-didodecanoylglycerol + Diphosphate in the cytosol. CDP-diacylglycerol synthetase (n-C12:0) (EC 2.7.7.41), encoded by SPAR127_RS04660.
- 1,2-Diacyl-sn-glycerol (ditetradecanoyl, n-C14:0) + ATP → ADP + H+ + 1,2-ditetradecanoyl-sn-glycerol 3-phosphate in the cytosol. diacylglycerol kinase (n-C14:0) (EC 2.7.1.107), encoded by SPAR127_RS09005.
- CTP + H+ + 1,2-ditetradecanoyl-sn-glycerol 3-phosphate → CDP-1,2-ditetradecanoylglycerol + Diphosphate in the cytosol. CDP-diacylglycerol synthetase (n-C14:0) (EC 2.7.7.41), encoded by SPAR127_RS04660.
- 1,2-Diacyl-sn-glycerol (ditetradec-7-enoyl, n-C14:1) + ATP → ADP + H+ + 1,2-ditetradec-7-enoyl-sn-glycerol 3-phosphate in the cytosol. diacylglycerol kinase (n-C14:1) (EC 2.7.1.107), encoded by SPAR127_RS09005.
- CTP + H+ + 1,2-ditetradec-7-enoyl-sn-glycerol 3-phosphate → CDP-1,2-ditetradec-7-enoylglycerol + Diphosphate in the cytosol. CDP-diacylglycerol synthetase (n-C14:1) (EC 2.7.7.41), encoded by SPAR127_RS04660.
- 1,2-Diacyl-sn-glycerol (dihexadecanoyl, n-C16:0) + ATP → ADP + H+ + 1,2-dihexadecanoyl-sn-glycerol 3-phosphate in the cytosol. diacylglycerol kinase (n-C16:0) (EC 2.7.1.107), encoded by SPAR127_RS09005.
- CTP + H+ + 1,2-dihexadecanoyl-sn-glycerol 3-phosphate → CDP-1,2-dihexadecanoylglycerol + Diphosphate in the cytosol. CDP-diacylglycerol synthetase (n-C16:0) (EC 2.7.7.41), encoded by SPAR127_RS04660.
- 1,2-Diacyl-sn-glycerol (dihexadec-9-enoyl, n-C16:1) + ATP → ADP + H+ + 1,2-dihexadec-9-enoyl-sn-glycerol 3-phosphate in the cytosol. diacylglycerol kinase (n-C16:1) (EC 2.7.1.107), encoded by SPAR127_RS09005.
- CTP + H+ + 1,2-dihexadec-9-enoyl-sn-glycerol 3-phosphate → CDP-1,2-dihexadec-9-enoylglycerol + Diphosphate in the cytosol. CDP-diacylglycerol synthetase (n-C16:1) (EC 2.7.7.41), encoded by SPAR127_RS04660.
- 1,2-Diacyl-sn-glycerol (dioctadec-11-enoyl, n-C18:1) + ATP → ADP + H+ + 1,2-dioctadec-11-enoyl-sn-glycerol 3-phosphate in the cytosol. diacylglycerol kinase (n-C18:1) (EC 2.7.1.107), encoded by SPAR127_RS09005.
- CTP + H+ + 1,2-dioctadec-11-enoyl-sn-glycerol 3-phosphate → CDP-1,2-dioctadec-11-enoylglycerol + Diphosphate in the cytosol. CDP-diacylglycerol synthetase (n-C18:1) (EC 2.7.7.41), encoded by SPAR127_RS04660.
- sn-Glycero-3-phosphocholine + H2O → Choline + Glycerol 3-phosphate + H+ in the cytosol. Glycerophosphodiester Phosphodiesterase (Glycerophosphocholine) (EC 3.1.4.2, 3.1.4.46), encoded by SPAR127_RS12090 or SPAR127_RS08885.
- sn-Glycero-3-phosphoethanolamine + H2O → Ethanolamine + Glycerol 3-phosphate + H+ in the cytosol. Glycerophosphodiester phosphodiesterase (Glycerophosphoethanolamine) (EC 3.1.4.46), encoded by SPAR127_RS08885 or SPAR127_RS12090.
- Glycerophosphoglycerol + H2O → Glycerol 3-phosphate + Glycerol + H+ in the cytosol. Glycerophosphodiester phosphodiesterase (Glycerophosphoglycerol) (EC 3.1.4.46), encoded by SPAR127_RS08885 or SPAR127_RS12090.
- 1,2-Dianteisopentadecanoyl-sn-glycerol + ATP → ADP + H+ + 1,2-dianteisopentadecanoyl-sn-glycerol 3-phosphate (12-methyl-tetradecanoyl, anteiso-C15) in the cytosol. anteisopentadecanoyl-Diacylglycerol kinase (EC 2.7.1.107), encoded by SPAR127_RS09005.
- CTP + H+ + 1,2-dianteisopentadecanoyl-sn-glycerol 3-phosphate (12-methyl-tetradecanoyl, anteiso-C15) → CDP-1,2-dianteisopentadecanoylglycerol (12-methyl-tetradecanoyl, anteiso-C15) + Diphosphate in the cytosol. anteisopentadecanoyl-phosphatidate cytidylyltransferase (EC 2.7.7.41), encoded by SPAR127_RS04660.
- 1,2-Diisohexadecanoyl-sn-glycerol + ATP → ADP + H+ + 1,2-diisohexadecanoyl-sn-glycerol 3-phosphate (14-methyl-pentadecanoyl, iso-C16) in the cytosol. isohexadecanoyl-Diacylglycerol kinase (EC 2.7.1.107), encoded by SPAR127_RS09005.
- CTP + H+ + 1,2-diisohexadecanoyl-sn-glycerol 3-phosphate (14-methyl-pentadecanoyl, iso-C16) → CDP-1,2-diisohexadecanoylglycerol (14-methyl-pentadecanoyl, iso-C16) + Diphosphate in the cytosol. isohexadecanoyl-phosphatidate cytidylyltransferase (EC 2.7.7.41), encoded by SPAR127_RS04660.
- 1,2-Diisopentadecanoyl-sn-glycerol + ATP → ADP + H+ + 1,2-diisopentadecanoyl-sn-glycerol 3-phosphate (13-methyl-tetradecanoyl, iso-C15) in the cytosol. isopentadecanoyl-Diacylglycerol kinase (EC 2.7.1.107), encoded by SPAR127_RS09005.
- CTP + H+ + 1,2-diisopentadecanoyl-sn-glycerol 3-phosphate (13-methyl-tetradecanoyl, iso-C15) → CDP-1,2-diisopentadecanoylglycerol (13-methyl-tetradecanoyl, iso-C15) + Diphosphate in the cytosol. isopentadecanoyl-phosphatidate cytidylyltransferase (EC 2.7.7.41), encoded by SPAR127_RS04660.
- 1,2-Diisotetradecanoyl-sn-glycerol + ATP → ADP + H+ + 1,2-diisotetradecanoyl-sn-glycerol 3-phosphate (12-methyl-tridecanoyl, iso-C14) in the cytosol. isotetradecanoyl-Diacylglycerol kinase (EC 2.7.1.107), encoded by SPAR127_RS09005.
- CTP + H+ + 1,2-diisotetradecanoyl-sn-glycerol 3-phosphate (12-methyl-tridecanoyl, iso-C14) → CDP-1,2-diisotetradecanoylglycerol (12-methyl-tridecanoyl, iso-C14) + Diphosphate in the cytosol. isotetradecanoyl-phosphatidate cytidylyltransferase (EC 2.7.7.41), encoded by SPAR127_RS04660.

Genes: SPAR127_RS05270, 760868.3.32.peg, SPAR127_RS04350, SPAR127_RS09005, SPAR127_RS04660, SPAR127_RS09565, SPAR127_RS03565, SPAR127_RS13175, SPAR127_RS13640, SPAR127_RS04620, SPAR127_RS13645, SPAR127_RS12090, SPAR127_RS08885, SPAR127_RS12035, SPAR127_RS13845